AGORA 1.03 Pediococcus pentosaceus ATCC 25745: Glycerophospholipid metabolism
Organism: Pediococcus pentosaceus ATCC 25745
123 reactions and 19 genes.

1. 1,3-propanediol dehydrogenase, reversible (13PPDHr)
   3-Hydroxypropanal + H+ + NADH ⇌ Propane-1,3-diol + NAD+  (cytosol)
   Genes: g.647.peg.476 or g.647.peg.476

2. 14-methyl-hexa-decanoyl-ACP[acyl-carrier-protein] transferase (AIHPDCOATA)
   14-methyl-hexa-decanoyl-ACP + CoA ⇌ acyl carrier protein + fa12coa,Anteiso-C17:0 CoA Anteisoheptadecanoyl-CoA  (cytosol)
   Genes: g.647.peg.1701

3. 2-methylbutanoyl-CoA[acyl-carrier-protein] transferase (2MBCOATA)
   2-methylbutanoyl-CoA(4-) + acyl carrier protein ⇌ 2-methylbutanoyl-ACP,2-methylbutyryl-ACP + CoA  (cytosol)
   Genes: g.647.peg.1701

4. 12-methyl-tetra-decanoyl-ACP[acyl-carrier-protein] transferase (AIPDCOATA)
   12-methyl-tetra-decanoyl-ACP + CoA ⇌ acyl carrier protein + fa4coa,Anteiso-C15:0 CoA Anteisopentadecanoyl-CoA  (cytosol)
   Genes: g.647.peg.1701

5. 2-methylpropionyl-CoA[acyl-carrier-protein] transferase (IBCOATA)
   acyl carrier protein + isobutyryl-CoA(4-) ⇌ 2-methylpropionyl-ACP,isobutyryl-ACP + CoA  (cytosol)
   Genes: g.647.peg.1701

6. 14-methyl-pentadecanoyl-ACP[acyl-carrier-protein] transferase (IHDCOATA)
   14-methyl-pentadecanoyl-ACP + CoA ⇌ acyl carrier protein + fa6coa,Iso-C16:0 CoA Isohexadecanoyl-CoA  (cytosol)
   Genes: g.647.peg.1701

7. 15-methyl-hexa-decanoyl-ACP[acyl-carrier-protein] transferase (IHPDCOATA)
   15-methyl-hexa-decanoyl-ACP + CoA ⇌ acyl carrier protein + fa11coa, Iso-C17:0 CoA Isoheptadecanoyl-CoA  (cytosol)
   Genes: g.647.peg.1701

8. 13-methyl-tetra-decanoyl-ACP[acyl-carrier-protein] transferase (IPDCOATA)
   13-methyl-tetra-decanoyl-ACP + CoA ⇌ acyl carrier protein + fa3coa,Iso-C15:0 CoA Isopentadecanoyl-CoA  (cytosol)
   Genes: g.647.peg.1701

9. 12-methyl-tridecanoyl-ACP[acyl-carrier-protein] transferase (ITDCOATA)
   12-methyl-tridecanoyl-ACP + CoA ⇌ acyl carrier protein + fa1coa,Iso-C14:0 CoA Isotetradecanoyl-CoA  (cytosol)
   Genes: g.647.peg.1701

10. 3-methylbutanoyl-CoA[acyl-carrier-protein] transferase (IVCOATA)
   acyl carrier protein + Isovaleryl-CoA ⇌ 3-methylbutanoyl-ACP,isovaleryl-ACP + CoA  (cytosol)
   Genes: g.647.peg.1701

11. hexadecanoyl-ACP[acyl-carrier-protein] transferase (PMTCOATA)
   CoA + Palmitoyl-ACP (n-C16:0ACP) ⇌ acyl carrier protein + Palmitoyl-CoA (n-C16:0CoA)  (cytosol)
   Genes: g.647.peg.1701

12. stearyl-ACP[acyl-carrier-protein] transferase (STCOATA)
   CoA + Octadecanoyl-ACP (n-C18:0ACP) ⇌ acyl carrier protein + Stearoyl-CoA (n-C18:0CoA)  (cytosol)
   Genes: g.647.peg.1701

13. tetradecanoyl-ACP[acyl-carrier-protein] transferase (TDCOATA)
   CoA + Myristoyl-ACP (n-C14:0ACP) ⇌ acyl carrier protein + Tetradecanoyl-CoA (n-C14:0CoA)  (cytosol)
   Genes: g.647.peg.1701

14. myristoyl-1-acylglycerol-3-phosphate O-acyltransferase (ACOAAGPAT140)
   1-tetradecanoyl-sn-glycerol 3-phosphate + Tetradecanoyl-CoA (n-C14:0CoA) → CoA + 1,2-ditetradecanoyl-sn-glycerol 3-phosphate  (cytosol)
   Genes: g.647.peg.1527

15. CDP-diacylglycerol synthetase (n-C14:0) (DASYN140), EC 2.7.7.41
   CTP + H+ + 1,2-ditetradecanoyl-sn-glycerol 3-phosphate → CDP-1,2-ditetradecanoylglycerol + Diphosphate  (cytosol)
   Genes: g.647.peg.1481

16. Phosphatidylglycerol synthase (n-C14:0) (PGSA140)
   CDP-1,2-ditetradecanoylglycerol + Glycerol 3-phosphate → CMP + H+ + Phosphatidylglycerophosphate (ditetradecanoyl, n-C14:0)  (cytosol)
   Genes: g.647.peg.146

17. Phosphatidylserine syntase (n-C14:0) (PSSA140)
   CDP-1,2-ditetradecanoylglycerol + L-serine → CMP + H+ + phosphatidylserine (ditetradecanoyl, n-C14:0)  (cytosol)

18. Phosphatidylserine decarboxylase (n-C14:0) (PSD140)
   H+ + phosphatidylserine (ditetradecanoyl, n-C14:0) → CO2 + phosphatidylethanolamine (ditetradecanoyl, n-C14:0)  (cytosol)

19. stearoyl-1-acylglycerol-3-phosphate O-acyltransferase (ACOAAGPAT180)
   1-octadecanoyl-sn-glycerol 3-phosphate + Stearoyl-CoA (n-C18:0CoA) → CoA + 1,2-dioctadecanoyl-sn-glycerol 3-phosphate  (cytosol)
   Genes: g.647.peg.1527

20. CDP-diacylglycerol synthetase (n-C18:0) (DASYN180), EC 2.7.7.41
   CTP + H+ + 1,2-dioctadecanoyl-sn-glycerol 3-phosphate → CDP-1,2-dioctadecanoylglycerol + Diphosphate  (cytosol)
   Genes: g.647.peg.1481

21. Phosphatidylglycerol synthase (n-C18:0) (PGSA180), EC 2.7.8.5
   CDP-1,2-dioctadecanoylglycerol + Glycerol 3-phosphate → CMP + H+ + Phosphatidylglycerophosphate (dioctadecanoyl, n-C18:0)  (cytosol)
   Genes: g.647.peg.146

22. phosphatidylglycerol phosphate phosphatase (n-C18:0) (PGPP180), EC 3.1.3.27
   H2O + Phosphatidylglycerophosphate (dioctadecanoyl, n-C18:0) → Phosphatidylglycerol (dioctadecanoyl, n-C18:0) + phosphate  (cytosol)
   Genes: unknown gene

23. stearoyl-cardiolipin synthase (CLPNS180)
   2 Phosphatidylglycerol (dioctadecanoyl, n-C18:0) ⇌ cardiolipin (tetraoctadecanoyl, n-C18:0) + Glycerol  (cytosol)
   Genes: g.647.peg.201 or g.647.peg.697

24. myristoyl-cardiolipin synthase (CLPNS140)
   2 Phosphatidylglycerol (ditetradecanoyl, n-C14:0) ⇌ cardiolipin (tetratetradecanoyl, n-C14:0) + Glycerol  (cytosol)
   Genes: g.647.peg.697 or g.647.peg.201

25. palmitoyl-cardiolipin synthase (CLPNS160)
   2 Phosphatidylglycerol (dihexadecanoyl, n-C16:0) ⇌ cardiolipin (tetrahexadecanoyl, n-C16:0) + Glycerol  (cytosol)
   Genes: g.647.peg.201 or g.647.peg.697

26. anteisopentadecanoyl-cardiolipin synthase (CLPNSAI15)
   2 Phosphatidylglycerol (12-methyl-tetradecanoyl, anteiso-C15) ⇌ cardiolipin (12-methyl-tetradecanoyl, anteiso-C15) + Glycerol  (cytosol)
   Genes: g.647.peg.697 or g.647.peg.201

27. anteisoheptadecanoyl-cardiolipin synthase (CLPNSAI17)
   2 Phosphatidylglycerol (14-methyl-hexadecanoyl, anteiso-C17) ⇌ cardiolipin (14-methyl-hexadecanoyl, anteiso-C17) + Glycerol  (cytosol)
   Genes: g.647.peg.697 or g.647.peg.201

28. isotetradecanoyl-cardiolipin synthase (CLPNSI14)
   2 Phosphatidylglycerol (12-methyltridecanoyl, iso-C14) ⇌ cardiolipin (12-methyl-tridecanoyl, iso-C14) + Glycerol  (cytosol)
   Genes: g.647.peg.201 or g.647.peg.697

29. isopentadecanoyl-cardiolipin synthase (CLPNSI15)
   2 Phosphatidylglycerol (13-methyltetradecanoyl, iso-C15) ⇌ cardiolipin (13-methyl-tetradecanoyl, iso-C15) + Glycerol  (cytosol)
   Genes: g.647.peg.201 or g.647.peg.697

30. isohexadecanoyl-cardiolipin synthase (CLPNSI16)
   2 Phosphatidylglycerol (14-methylpentadecanoyl, iso-C16) ⇌ cardiolipin (14-methyl-pentadecanoyl, iso-C16) + Glycerol  (cytosol)
   Genes: g.647.peg.697 or g.647.peg.201

31. isoheptadecanoyl-cardiolipin synthase (CLPNSI17)
   2 Phosphatidylglycerol (15-methyl-hexadecanoyl, iso-C17) ⇌ cardiolipin (15-methyl-hexadecanoyl, iso-C17) + Glycerol  (cytosol)
   Genes: g.647.peg.697 or g.647.peg.201

32. Glycerol Kinase (GLYK), EC 2.7.1.30
   ATP + Glycerol → ADP + Glycerol 3-phosphate + H+  (cytosol)
   Genes: g.647.peg.966

33. glycerol-3-phosphate acyltransferase (C12:0) (G3PAT120), EC 2.3.1.15
   Dodecanoyl-ACP (n-C12:0ACP) + Glycerol 3-phosphate → 1-acyl-sn-glycerol 3-phosphate(2-) + acyl carrier protein  (cytosol)
   Genes: g.647.peg.1267 and g.647.peg.1735

34. 1-tetradecanoyl-sn-glycerol 3-phosphate O-acyltransferase (n-C12:0) (AGPAT120), EC 2.3.1.51
   1-acyl-sn-glycerol 3-phosphate(2-) + Dodecanoyl-ACP (n-C12:0ACP) → acyl carrier protein + 1,2-didodecanoyl-sn-glycerol 3-phosphate  (cytosol)
   Genes: g.647.peg.1527

35. CDP-diacylglycerol synthetase (n-C12:0) (DASYN120), EC 2.7.7.41
   CTP + H+ + 1,2-didodecanoyl-sn-glycerol 3-phosphate → CDP-1,2-didodecanoylglycerol + Diphosphate  (cytosol)
   Genes: g.647.peg.1481

36. Phosphatidylglycerol synthase (n-C12:0) (PGSA120), EC 2.7.8.5
   CDP-1,2-didodecanoylglycerol + Glycerol 3-phosphate → CMP + H+ + Phosphatidylglycerophosphate (didodecanoyl, n-C12:0)  (cytosol)
   Genes: g.647.peg.146

37. Phosphatidylserine syntase (n-C12:0) (PSSA120), EC 2.7.8.8
   CDP-1,2-didodecanoylglycerol + L-serine → CMP + H+ + phosphatidylserine (didodecanoyl, n-C12:0)  (cytosol)

38. Phosphatidylserine decarboxylase (n-C12:0) (PSD120), EC 4.1.1.65
   H+ + phosphatidylserine (didodecanoyl, n-C12:0) → CO2 + phosphatidylethanolamine (didodecanoyl, n-C12:0)  (cytosol)

39. glycerol-3-phosphate acyltransferase (C14:0) (G3PAT140), EC 2.3.1.15
   Glycerol 3-phosphate + Myristoyl-ACP (n-C14:0ACP) → 1-tetradecanoyl-sn-glycerol 3-phosphate + acyl carrier protein  (cytosol)
   Genes: g.647.peg.1267 and g.647.peg.1735

40. 1-tetradecanoyl-sn-glycerol 3-phosphate O-acyltransferase (n-C14:0) (AGPAT140), EC 2.3.1.51
   1-tetradecanoyl-sn-glycerol 3-phosphate + Myristoyl-ACP (n-C14:0ACP) → acyl carrier protein + 1,2-ditetradecanoyl-sn-glycerol 3-phosphate  (cytosol)
   Genes: g.647.peg.1527

41. glycerol-3-phosphate acyltransferase (C14:1) (G3PAT141), EC 2.3.1.15
   Glycerol 3-phosphate + cis-tetradec-7-enoyl-[acyl-carrier protein] (n-C14:1) → 1-tetradec-7-enoyl-sn-glycerol 3-phosphate + acyl carrier protein  (cytosol)
   Genes: g.647.peg.1735 and g.647.peg.1267

42. 1-tetradec-7-enoyl-sn-glycerol 3-phosphate O-acyltransferase (n-C14:1) (AGPAT141), EC 2.3.1.51
   1-tetradec-7-enoyl-sn-glycerol 3-phosphate + cis-tetradec-7-enoyl-[acyl-carrier protein] (n-C14:1) → acyl carrier protein + 1,2-ditetradec-7-enoyl-sn-glycerol 3-phosphate  (cytosol)
   Genes: g.647.peg.1527

43. CDP-diacylglycerol synthetase (n-C14:1) (DASYN141), EC 2.7.7.41
   CTP + H+ + 1,2-ditetradec-7-enoyl-sn-glycerol 3-phosphate → CDP-1,2-ditetradec-7-enoylglycerol + Diphosphate  (cytosol)
   Genes: g.647.peg.1481

44. Phosphatidylglycerol synthase (n-C14:1) (PGSA141)
   CDP-1,2-ditetradec-7-enoylglycerol + Glycerol 3-phosphate → CMP + H+ + Phosphatidylglycerophosphate (ditetradec-7-enoyl, n-C14:1)  (cytosol)
   Genes: g.647.peg.146

45. glycerol-3-phosphate acyltransferase (C16:0) (G3PAT160), EC 2.3.1.15
   Glycerol 3-phosphate + Palmitoyl-ACP (n-C16:0ACP) → 1-hexadecanoyl-sn-glycerol 3-phosphate + acyl carrier protein  (cytosol)
   Genes: g.647.peg.1735 and g.647.peg.1267

46. palmitoyl-1-acylglycerol-3-phosphate O-acyltransferase (ACOAAGPAT160)
   1-hexadecanoyl-sn-glycerol 3-phosphate + Palmitoyl-CoA (n-C16:0CoA) → CoA + 1,2-dihexadecanoyl-sn-glycerol 3-phosphate  (cytosol)
   Genes: g.647.peg.1527

47. CDP-diacylglycerol synthetase (n-C16:0) (DASYN160), EC 2.7.7.41
   CTP + H+ + 1,2-dihexadecanoyl-sn-glycerol 3-phosphate → CDP-1,2-dihexadecanoylglycerol + Diphosphate  (cytosol)
   Genes: g.647.peg.1481

48. Phosphatidylglycerol synthase (n-C16:0) (PGSA160), EC 2.7.8.5
   CDP-1,2-dihexadecanoylglycerol + Glycerol 3-phosphate → CMP + H+ + Phosphatidylglycerophosphate (dihexadecanoyl, n-C16:0)  (cytosol)
   Genes: g.647.peg.146

49. Phosphatidylserine syntase (n-C16:0) (PSSA160), EC 2.7.8.8
   CDP-1,2-dihexadecanoylglycerol + L-serine → CMP + H+ + phosphatidylserine (dihexadecanoyl, n-C16:0)  (cytosol)

50. Phosphatidylserine decarboxylase (n-C16:0) (PSD160), EC 4.1.1.65
   H+ + phosphatidylserine (dihexadecanoyl, n-C16:0) → CO2 + phosphatidylethanolamine (dihexadecanoyl, n-C16:0)  (cytosol)

51. 1-hexadecanoyl-sn-glycerol 3-phosphate O-acyltransferase (n-C16:0) (AGPAT160), EC 2.3.1.51
   1-hexadecanoyl-sn-glycerol 3-phosphate + Palmitoyl-ACP (n-C16:0ACP) → acyl carrier protein + 1,2-dihexadecanoyl-sn-glycerol 3-phosphate  (cytosol)
   Genes: g.647.peg.1527

52. glycerol-3-phosphate acyltransferase (C16:1) (G3PAT161), EC 2.3.1.15
   Glycerol 3-phosphate + cis-hexadec-9-enoyl-[acyl-carrier protein] (n-C16:1) → 1-hexadec-9-enoyl-sn-glycerol 3-phosphate + acyl carrier protein  (cytosol)
   Genes: g.647.peg.1267 and g.647.peg.1735

53. 1-hexadec-7-enoyl-sn-glycerol 3-phosphate O-acyltransferase (n-C16:1) (AGPAT161), EC 2.3.1.51
   1-hexadec-9-enoyl-sn-glycerol 3-phosphate + cis-hexadec-9-enoyl-[acyl-carrier protein] (n-C16:1) → acyl carrier protein + 1,2-dihexadec-9-enoyl-sn-glycerol 3-phosphate  (cytosol)
   Genes: g.647.peg.1527

54. CDP-diacylglycerol synthetase (n-C16:1) (DASYN161), EC 2.7.7.41
   CTP + H+ + 1,2-dihexadec-9-enoyl-sn-glycerol 3-phosphate → CDP-1,2-dihexadec-9-enoylglycerol + Diphosphate  (cytosol)
   Genes: g.647.peg.1481

55. Phosphatidylglycerol synthase (n-C16:1) (PGSA161), EC 2.7.8.5
   CDP-1,2-dihexadec-9-enoylglycerol + Glycerol 3-phosphate → CMP + H+ + Phosphatidylglycerophosphate (dihexadec-9-enoyl, n-C16:1)  (cytosol)
   Genes: g.647.peg.146

56. glycerol-3-phosphate acyltransferase (C18:0) (G3PAT180), EC 2.3.1.15
   Glycerol 3-phosphate + Octadecanoyl-ACP (n-C18:0ACP) → 1-octadecanoyl-sn-glycerol 3-phosphate + acyl carrier protein  (cytosol)
   Genes: g.647.peg.1267 and g.647.peg.1735

57. 1-octadecanoyl-sn-glycerol 3-phosphate O-acyltransferase (n-C18:0) (AGPAT180), EC 2.3.1.51
   1-octadecanoyl-sn-glycerol 3-phosphate + Octadecanoyl-ACP (n-C18:0ACP) → acyl carrier protein + 1,2-dioctadecanoyl-sn-glycerol 3-phosphate  (cytosol)
   Genes: g.647.peg.1527

58. Phosphatidate phosphatase (n-C18:0) (PAPA180)
   H2O + 1,2-dioctadecanoyl-sn-glycerol 3-phosphate → 1,2-Diacyl-sn-glycerol (dioctadecanoyl, n-C18:0) + phosphate  (cytosol)

59. diacylglycerol kinase (n-C18:0) (DAGK180)
   1,2-Diacyl-sn-glycerol (dioctadecanoyl, n-C18:0) + ATP → ADP + H+ + 1,2-dioctadecanoyl-sn-glycerol 3-phosphate  (cytosol)
   Genes: g.647.peg.742

60. glycerol-3-phosphate acyltransferase (C18:1) (G3PAT181), EC 2.3.1.15
   Glycerol 3-phosphate + cis-octadec-11-enoyl-[acyl-carrier protein] (n-C18:1) → 1-octadec-11-enoyl-sn-glycerol 3-phosphate + acyl carrier protein  (cytosol)
   Genes: g.647.peg.1735 and g.647.peg.1267

61. 1-octadec-7-enoyl-sn-glycerol 3-phosphate O-acyltransferase (n-C18:1) (AGPAT181), EC 2.3.1.51
   1-octadec-11-enoyl-sn-glycerol 3-phosphate + cis-octadec-11-enoyl-[acyl-carrier protein] (n-C18:1) → acyl carrier protein + 1,2-dioctadec-11-enoyl-sn-glycerol 3-phosphate  (cytosol)
   Genes: g.647.peg.1527

62. CDP-diacylglycerol synthetase (n-C18:1) (DASYN181), EC 2.7.7.41
   CTP + H+ + 1,2-dioctadec-11-enoyl-sn-glycerol 3-phosphate → CDP-1,2-dioctadec-11-enoylglycerol + Diphosphate  (cytosol)
   Genes: g.647.peg.1481

63. Phosphatidylglycerol synthase (n-C18:1) (PGSA181), EC 2.7.8.5
   CDP-1,2-dioctadec-11-enoylglycerol + Glycerol 3-phosphate → CMP + H+ + Phosphatidylglycerophosphate (dioctadec-11-enoyl, n-C18:1)  (cytosol)
   Genes: g.647.peg.146

64. Phosphatidylserine syntase (n-C18:1) (PSSA181), EC 2.7.8.8
   CDP-1,2-dioctadec-11-enoylglycerol + L-serine → CMP + H+ + phosphatidylserine (dioctadec-11-enoyl, n-C18:1)  (cytosol)

65. Phosphatidylserine decarboxylase (n-C18:1) (PSD181), EC 4.1.1.65
   H+ + phosphatidylserine (dioctadec-11-enoyl, n-C18:1) → CO2 + phosphatidylethanolamine (dioctadec-11-enoyl, n-C18:1)  (cytosol)

66. anteisopentadecanoyl-glycerol-3-phosphate O-acyltransferase (G3PATAI15)
   fa4coa,Anteiso-C15:0 CoA Anteisopentadecanoyl-CoA + Glycerol 3-phosphate + H+ → 1-anteisopentadecanoyl-sn-glycerol 3-phosphate (12-methyl-tetradecanoyl, anteiso-C15) + CoA  (cytosol)
   Genes: g.647.peg.1267 and g.647.peg.1735

67. anteisopentadecanoyl-1-acylglycerol-3-phosphate O-acyltransferase (ACOAAGPATAI15)
   1-anteisopentadecanoyl-sn-glycerol 3-phosphate (12-methyl-tetradecanoyl, anteiso-C15) + fa4coa,Anteiso-C15:0 CoA Anteisopentadecanoyl-CoA → CoA + H+ + 1,2-dianteisopentadecanoyl-sn-glycerol 3-phosphate (12-methyl-tetradecanoyl, anteiso-C15)  (cytosol)
   Genes: g.647.peg.1527

68. anteisopentadecanoyl-phosphatidate cytidylyltransferase (DASYNAI15)
   CTP + H+ + 1,2-dianteisopentadecanoyl-sn-glycerol 3-phosphate (12-methyl-tetradecanoyl, anteiso-C15) → CDP-1,2-dianteisopentadecanoylglycerol (12-methyl-tetradecanoyl, anteiso-C15) + Diphosphate  (cytosol)
   Genes: g.647.peg.1481

69. anteisopentadecanoyl-CDPdiacylglycerolsn-glycerol-3-phosphate 3-phosphatidyltransferase (PGSAAI15)
   CDP-1,2-dianteisopentadecanoylglycerol (12-methyl-tetradecanoyl, anteiso-C15) + Glycerol 3-phosphate → CMP + H+ + Phosphatidylglycerophosphate (12-methyl-tetradecanoyl, anteiso-C15)  (cytosol)
   Genes: g.647.peg.146

70. anteisoheptadecanoyl-glycerol-3-phosphate O-acyltransferase (G3PATAI17)
   fa12coa,Anteiso-C17:0 CoA Anteisoheptadecanoyl-CoA + Glycerol 3-phosphate → 1-anteisoheptadecanoyl-sn-glycerol 3-phosphate (14-methyl-hexadecanoyl, anteiso-C17) + CoA  (cytosol)
   Genes: g.647.peg.1735 and g.647.peg.1267

71. anteisoheptadecanoyl-1-acylglycerol-3-phosphate O-acyltransferase (ACOAAGPATAI17)
   1-anteisoheptadecanoyl-sn-glycerol 3-phosphate (14-methyl-hexadecanoyl, anteiso-C17) + fa12coa,Anteiso-C17:0 CoA Anteisoheptadecanoyl-CoA → CoA + 1,2-dianteisoheptadecanoyl-sn-glycerol 3-phosphate (14-methyl-hexadecanoyl, anteiso-C17)  (cytosol)
   Genes: g.647.peg.1527

72. anteisoheptadecanoyl-phosphatidate cytidylyltransferase (DASYNAI17)
   CTP + H+ + 1,2-dianteisoheptadecanoyl-sn-glycerol 3-phosphate (14-methyl-hexadecanoyl, anteiso-C17) → CDP-1,2-dianteisoheptadecanoylglycerol (14-methyl-hexadecanoyl, anteiso-C17) + Diphosphate  (cytosol)
   Genes: g.647.peg.1481

73. anteisoheptadecanoyl-CDPdiacylglycerolsn-glycerol-3-phosphate 3-phosphatidyltransferase (PGSAAI17)
   CDP-1,2-dianteisoheptadecanoylglycerol (14-methyl-hexadecanoyl, anteiso-C17) + Glycerol 3-phosphate → CMP + H+ + Phosphatidylglycerophosphate (14-methyl-hexadecanoyl, anteiso-C17)  (cytosol)
   Genes: g.647.peg.146

74. anteisoheptadecanoyl-Phosphatidylglycerophosphate phosphohydrolase (PGPPAI17)
   H2O + Phosphatidylglycerophosphate (14-methyl-hexadecanoyl, anteiso-C17) → Phosphatidylglycerol (14-methyl-hexadecanoyl, anteiso-C17) + phosphate  (cytosol)
   Genes: unknown gene

75. anteisoheptadecanoyl-CDPdiacylglycerol-serine O-phosphatidyltransferase (PSSAAI17)
   CDP-1,2-dianteisoheptadecanoylglycerol (14-methyl-hexadecanoyl, anteiso-C17) + L-serine → CMP + H+ + Phosphatidylserine (14-methyl-hexadecanoyl, anteiso-C17)  (cytosol)
   Genes: unknown gene

76. anteisoheptadecanoyl-phosphatidylserine decarboxylase (PSDAI17)
   H+ + Phosphatidylserine (14-methyl-hexadecanoyl, anteiso-C17) → CO2 + Phosphatidylethanolamine (14-methyl-hexadecanoyl, anteiso-C17)  (cytosol)
   Genes: unknown gene

77. anteisoheptadecanoyl-phosphatidic acid phosphatase (PAAI17P)
   H2O + 1,2-dianteisoheptadecanoyl-sn-glycerol 3-phosphate (14-methyl-hexadecanoyl, anteiso-C17) → 1,2-Dianteisoheptadecanoyl-sn-glycerol + phosphate  (cytosol)

78. anteisoheptadecanoyl-UDP-glucosyltransferase (monoglucosyl) (AIHDUDPMG)
   1,2-Dianteisoheptadecanoyl-sn-glycerol + UDPglucose ⇌ H+ + Monoglucosyl-1,2 dianteisoheptadecanoylglycerol + UDP  (cytosol)
   Genes: unknown gene

79. anteisoheptadecanoyl-UDP-glucosyltransferase (diglucosyl) (AIHDUPDG)
   Monoglucosyl-1,2 dianteisoheptadecanoylglycerol + UDPglucose ⇌ Diglucosyl-1,2 dianteisoheptadecanoylglycerol + H+ + UDP  (cytosol)
   Genes: unknown gene

80. anteisoheptadecanoyl-Diacylglycerol kinase (IAHDGK)
   1,2-Dianteisoheptadecanoyl-sn-glycerol + ATP → ADP + H+ + 1,2-dianteisoheptadecanoyl-sn-glycerol 3-phosphate (14-methyl-hexadecanoyl, anteiso-C17)  (cytosol)
   Genes: g.647.peg.742

81. isotetradecanoyl-glycerol-3-phosphate O-acyltransferase (G3PATI14)
   Glycerol 3-phosphate + H+ + fa1coa,Iso-C14:0 CoA Isotetradecanoyl-CoA → 1-isotetradecanoyl-sn-glycerol 3-phosphate (12-methyl-tridecanoyl, iso-C14) + CoA  (cytosol)
   Genes: g.647.peg.1735 and g.647.peg.1267

82. isotetradecanoyl-1-acylglycerol-3-phosphate O-acyltransferase (ACOAAGPATI14)
   1-isotetradecanoyl-sn-glycerol 3-phosphate (12-methyl-tridecanoyl, iso-C14) + fa1coa,Iso-C14:0 CoA Isotetradecanoyl-CoA → CoA + H+ + 1,2-diisotetradecanoyl-sn-glycerol 3-phosphate (12-methyl-tridecanoyl, iso-C14)  (cytosol)
   Genes: g.647.peg.1527

83. isotetradecanoyl-phosphatidate cytidylyltransferase (DASYNI14)
   CTP + H+ + 1,2-diisotetradecanoyl-sn-glycerol 3-phosphate (12-methyl-tridecanoyl, iso-C14) → CDP-1,2-diisotetradecanoylglycerol (12-methyl-tridecanoyl, iso-C14) + Diphosphate  (cytosol)
   Genes: g.647.peg.1481

84. isotetradecanoyl-CDPdiacylglycerolsn-glycerol-3-phosphate 3-phosphatidyltransferase (PGSAI14)
   CDP-1,2-diisotetradecanoylglycerol (12-methyl-tridecanoyl, iso-C14) + Glycerol 3-phosphate → CMP + H+ + Phosphatidylglycerophosphate (12-methyltridecanoyl, iso-C14)  (cytosol)
   Genes: g.647.peg.146

85. isopentadecanoyl-glycerol-3-phosphate O-acyltransferase (G3PATI15)
   Glycerol 3-phosphate + H+ + fa3coa,Iso-C15:0 CoA Isopentadecanoyl-CoA → 1-isopentadecanoyl-sn-glycerol 3-phosphate (13-methyl-tetradecanoyl, iso-C15) + CoA  (cytosol)
   Genes: g.647.peg.1267 and g.647.peg.1735

86. isopentadecanoyl-1-acylglycerol-3-phosphate O-acyltransferase (ACOAAGPATI15)
   1-isopentadecanoyl-sn-glycerol 3-phosphate (13-methyl-tetradecanoyl, iso-C15) + fa3coa,Iso-C15:0 CoA Isopentadecanoyl-CoA → CoA + H+ + 1,2-diisopentadecanoyl-sn-glycerol 3-phosphate (13-methyl-tetradecanoyl, iso-C15)  (cytosol)
   Genes: g.647.peg.1527

87. isopentadecanoyl-phosphatidate cytidylyltransferase (DASYNI15)
   CTP + H+ + 1,2-diisopentadecanoyl-sn-glycerol 3-phosphate (13-methyl-tetradecanoyl, iso-C15) → CDP-1,2-diisopentadecanoylglycerol (13-methyl-tetradecanoyl, iso-C15) + Diphosphate  (cytosol)
   Genes: g.647.peg.1481

88. isopentadecanoyl-CDPdiacylglycerolsn-glycerol-3-phosphate 3-phosphatidyltransferase (PGSAI15)
   CDP-1,2-diisopentadecanoylglycerol (13-methyl-tetradecanoyl, iso-C15) + Glycerol 3-phosphate → CMP + H+ + Phosphatidylglycerophosphate (13-methyltetradecanoyl, iso-C15)  (cytosol)
   Genes: g.647.peg.146

89. isohexadecanoyl-glycerol-3-phosphate O-acyltransferase (G3PATI16)
   Glycerol 3-phosphate + H+ + fa6coa,Iso-C16:0 CoA Isohexadecanoyl-CoA → 1-isohexadecanoyl-sn-glycerol 3-phosphate (14-methyl-pentadecanoyl, iso-C16) + CoA  (cytosol)
   Genes: g.647.peg.1267 and g.647.peg.1735

90. isohexadecanoyl-1-acylglycerol-3-phosphate O-acyltransferase (ACOAAGPATI16)
   1-isohexadecanoyl-sn-glycerol 3-phosphate (14-methyl-pentadecanoyl, iso-C16) + fa6coa,Iso-C16:0 CoA Isohexadecanoyl-CoA → CoA + H+ + 1,2-diisohexadecanoyl-sn-glycerol 3-phosphate (14-methyl-pentadecanoyl, iso-C16)  (cytosol)
   Genes: g.647.peg.1527

91. isohexadecanoyl-phosphatidate cytidylyltransferase (DASYNI16)
   CTP + H+ + 1,2-diisohexadecanoyl-sn-glycerol 3-phosphate (14-methyl-pentadecanoyl, iso-C16) → CDP-1,2-diisohexadecanoylglycerol (14-methyl-pentadecanoyl, iso-C16) + Diphosphate  (cytosol)
   Genes: g.647.peg.1481

92. isohexadecanoyl-CDPdiacylglycerolsn-glycerol-3-phosphate 3-phosphatidyltransferase (PGSAI16)
   CDP-1,2-diisohexadecanoylglycerol (14-methyl-pentadecanoyl, iso-C16) + Glycerol 3-phosphate → CMP + H+ + Phosphatidylglycerophosphate (14-methylpentadecanoyl, iso-C16)  (cytosol)
   Genes: g.647.peg.146

93. isoheptadecanoyl-glycerol-3-phosphate O-acyltransferase (G3PATI17)
   Glycerol 3-phosphate + fa11coa, Iso-C17:0 CoA Isoheptadecanoyl-CoA → 1-isoheptadecanoyl-sn-glycerol 3-phosphate (15-methyl-hexadecanoyl, iso-C17) + CoA  (cytosol)
   Genes: g.647.peg.1267 and g.647.peg.1735

94. isoheptadecanoyl-1-acylglycerol-3-phosphate O-acyltransferase (ACOAAGPATI17)
   1-isoheptadecanoyl-sn-glycerol 3-phosphate (15-methyl-hexadecanoyl, iso-C17) + fa11coa, Iso-C17:0 CoA Isoheptadecanoyl-CoA → CoA + 1,2-diisoheptadecanoyl-sn-glycerol 3-phosphate (15-methyl-hexadecanoyl, iso-C17)  (cytosol)
   Genes: g.647.peg.1527

95. isoheptadecanoyl-phosphatidate cytidylyltransferase (DASYNI17)
   CTP + H+ + 1,2-diisoheptadecanoyl-sn-glycerol 3-phosphate (15-methyl-hexadecanoyl, iso-C17) → CDP-1,2-diisoheptadecanoylglycerol (15-methyl-hexadecanoyl, iso-C17) + Diphosphate  (cytosol)
   Genes: g.647.peg.1481

96. isoheptadecanoyl-CDPdiacylglycerolsn-glycerol-3-phosphate 3-phosphatidyltransferase (PGSAI17)
   CDP-1,2-diisoheptadecanoylglycerol (15-methyl-hexadecanoyl, iso-C17) + Glycerol 3-phosphate → CMP + H+ + Phosphatidylglycerophosphate (15-methyl-hexadecanoyl, iso-C17)  (cytosol)
   Genes: g.647.peg.146

97. isoheptadecanoyl-Phosphatidylglycerophosphate phosphohydrolase (PGPPI17)
   H2O + Phosphatidylglycerophosphate (15-methyl-hexadecanoyl, iso-C17) → Phosphatidylglycerol (15-methyl-hexadecanoyl, iso-C17) + phosphate  (cytosol)
   Genes: unknown gene

98. isoheptadecanoyl-CDPdiacylglycerol-serine O-phosphatidyltransferase (PSSAI17)
   CDP-1,2-diisoheptadecanoylglycerol (15-methyl-hexadecanoyl, iso-C17) + L-serine → CMP + H+ + Phosphatidylserine (15-methyl-hexadecanoyl, iso-C17)  (cytosol)
   Genes: unknown gene

99. isoheptadecanoyl-phosphatidylserine decarboxylase (PSDI17)
   H+ + Phosphatidylserine (15-methyl-hexadecanoyl, iso-C17) → CO2 + Phosphatidylethanolamine (15-methyl-hexadecanoyl, iso-C17)  (cytosol)
   Genes: unknown gene

100. isoheptadecanoyl-phosphatidic acid phosphatase (PAI17P)
   H2O + 1,2-diisoheptadecanoyl-sn-glycerol 3-phosphate (15-methyl-hexadecanoyl, iso-C17) → 1,2-Diisoheptadecanoyl-sn-glycerol + phosphate  (cytosol)

101. isoheptadecanoyl-Diacylglycerol kinase (IHDGK)
   1,2-Diisoheptadecanoyl-sn-glycerol + ATP → ADP + H+ + 1,2-diisoheptadecanoyl-sn-glycerol 3-phosphate (15-methyl-hexadecanoyl, iso-C17)  (cytosol)
   Genes: g.647.peg.742

102. glycerol-3-phosphate cytidylyltransferase (G3PCT), EC 2.7.7.39
   CTP + Glycerol 3-phosphate + H+ → CDPglycerol + Diphosphate  (cytosol)
   Genes: g.647.peg.1190

103. Glycerol-3-Phosphate Dehydrogenase (NAD) (G3PD1), EC 1.1.1.8, 1.1.1.94
   Glycerol 3-phosphate + NAD+ ⇌ Dihydroxyacetone phosphate + H+ + NADH  (cytosol)
   Genes: g.647.peg.1575 or g.647.peg.1575

104. glycerol-3-phosphate dehydrogenase (NADP) (G3PD2), EC 1.1.1.94
   Glycerol 3-phosphate + NADP+ ⇌ Dihydroxyacetone phosphate + H+ + NADPH  (cytosol)
   Genes: g.647.peg.1575 or g.647.peg.1575

105. glycerol 3 phosphate oxidase (G3PO), EC 1.1.3.21
   Glycerol 3-phosphate + O2 → Dihydroxyacetone phosphate + Hydrogen peroxide  (cytosol)
   Genes: g.647.peg.596

106. Phosphatidylserine syntase (n-C18:0) (PSSA180), EC 2.7.8.8
   CDP-1,2-dioctadecanoylglycerol + L-serine → CMP + H+ + phosphatidylserine (dioctadecanoyl, n-C18:0)  (cytosol)
   Genes: unknown gene

107. Phosphatidylserine decarboxylase (n-C18:0) (PSD180), EC 4.1.1.65
   H+ + phosphatidylserine (dioctadecanoyl, n-C18:0) → CO2 + phosphatidylethanolamine (dioctadecanoyl, n-C18:0)  (cytosol)
   Genes: unknown gene

108. apolipoprotein N acyl transferase (APAT)
   Acetyl-CoA + H2O + 2,3,4,5-Tetrahydrodipicolinate ⇌ N Acetyl L 2 amino 6 oxopimelate + CoA  (cytosol)
   Genes: g.647.peg.704

109. diacylglycerol kinase (n-C12:0) (DAGK120)
   1,2-Diacyl-sn-glycerol (didodecanoyl, n-C12:0) + ATP → ADP + H+ + 1,2-didodecanoyl-sn-glycerol 3-phosphate  (cytosol)
   Genes: g.647.peg.742

110. diacylglycerol kinase (n-C14:0) (DAGK140)
   1,2-Diacyl-sn-glycerol (ditetradecanoyl, n-C14:0) + ATP → ADP + H+ + 1,2-ditetradecanoyl-sn-glycerol 3-phosphate  (cytosol)
   Genes: g.647.peg.742

111. diacylglycerol kinase (n-C14:1) (DAGK141)
   1,2-Diacyl-sn-glycerol (ditetradec-7-enoyl, n-C14:1) + ATP → ADP + H+ + 1,2-ditetradec-7-enoyl-sn-glycerol 3-phosphate  (cytosol)
   Genes: g.647.peg.742

112. diacylglycerol kinase (n-C16:0) (DAGK160), EC 2.7.1.107
   1,2-Diacyl-sn-glycerol (dihexadecanoyl, n-C16:0) + ATP → ADP + H+ + 1,2-dihexadecanoyl-sn-glycerol 3-phosphate  (cytosol)
   Genes: g.647.peg.742

113. diacylglycerol kinase (n-C16:1) (DAGK161)
   1,2-Diacyl-sn-glycerol (dihexadec-9-enoyl, n-C16:1) + ATP → ADP + H+ + 1,2-dihexadec-9-enoyl-sn-glycerol 3-phosphate  (cytosol)
   Genes: g.647.peg.742

114. diacylglycerol kinase (n-C18:1) (DAGK181)
   1,2-Diacyl-sn-glycerol (dioctadec-11-enoyl, n-C18:1) + ATP → ADP + H+ + 1,2-dioctadec-11-enoyl-sn-glycerol 3-phosphate  (cytosol)
   Genes: g.647.peg.742

115. Glycerophosphodiester Phosphodiesterase (Glycerophosphocholine) (GPDDA1), EC 3.1.4.2, 3.1.4.46
   sn-Glycero-3-phosphocholine + H2O → Choline + Glycerol 3-phosphate + H+  (cytosol)
   Genes: g.647.peg.1375 or g.647.peg.1696

116. Choline Kinase (CHOLK), EC 2.7.1.32
   ATP + Choline → ADP + choline phosphate(1-) + H+  (cytosol)
   Genes: g.647.peg.1368

117. Glycerophosphodiester phosphodiesterase (Glycerophosphoethanolamine) (GPDDA2), EC 3.1.4.2, 3.1.4.46
   sn-Glycero-3-phosphoethanolamine + H2O → Ethanolamine + Glycerol 3-phosphate + H+  (cytosol)
   Genes: g.647.peg.1375 or g.647.peg.1696

118. Glycerophosphodiester phosphodiesterase (Glycerophosphoglycerol) (GPDDA4), EC 3.1.4.46
   Glycerophosphoglycerol + H2O → Glycerol 3-phosphate + Glycerol + H+  (cytosol)
   Genes: g.647.peg.1696 or g.647.peg.1375

119. anteisopentadecanoyl-Diacylglycerol kinase (IAPDGK)
   1,2-Dianteisopentadecanoyl-sn-glycerol + ATP → ADP + H+ + 1,2-dianteisopentadecanoyl-sn-glycerol 3-phosphate (12-methyl-tetradecanoyl, anteiso-C15)  (cytosol)
   Genes: g.647.peg.742

120. isohexadecanoyl-Diacylglycerol kinase (IHXDGK)
   1,2-Diisohexadecanoyl-sn-glycerol + ATP → ADP + H+ + 1,2-diisohexadecanoyl-sn-glycerol 3-phosphate (14-methyl-pentadecanoyl, iso-C16)  (cytosol)
   Genes: g.647.peg.742

121. isopentadecanoyl-Diacylglycerol kinase (IPDGK)
   1,2-Diisopentadecanoyl-sn-glycerol + ATP → ADP + H+ + 1,2-diisopentadecanoyl-sn-glycerol 3-phosphate (13-methyl-tetradecanoyl, iso-C15)  (cytosol)
   Genes: g.647.peg.742

122. isotetradecanoyl-Diacylglycerol kinase (ITDGK)
   1,2-Diisotetradecanoyl-sn-glycerol + ATP → ADP + H+ + 1,2-diisotetradecanoyl-sn-glycerol 3-phosphate (12-methyl-tridecanoyl, iso-C14)  (cytosol)
   Genes: g.647.peg.742

123. Phosphoethanolamine Cytidyltransferase (PETHCT), EC 2.7.7.14
   CTP + O-phosphonatoethanaminium(1-) + H+ → CDP-ethanolamine(1-) + Diphosphate  (cytosol)
   Genes: g.647.peg.1675